AGORA2 Salmonella enterica subsp enterica serovar Agona str 06 O 05: Glycine, serine, alanine, and threonine metabolism
Organism: Salmonella enterica subsp enterica serovar Agona str 06 O 05
20 reactions and 35 genes.

- L-aspartate + ATP -> 4-Phospho-L-aspartate + ADP in the cytosol. aspartate kinase, irreversible, encoded by 1265642.3.1507.peg or 1265642.3.3232.peg or 1265642.3.3685.peg.
- L-Aspartate 4-semialdehyde + NADP+ + phosphate <-> 4-Phospho-L-aspartate + H+ + NADPH in the cytosol. aspartate-semialdehyde dehydrogenase (EC 1.2.1.11), encoded by 1265642.3.740_2.peg. MetaNetX MNXR832.
- Choline sulfate + H2O -> Choline + H+ + sulfate in the cytosol. Choline sulfate sulfohydrolase (EC 3.1.6.6), encoded by SA06_RS08815. MetaNetX MNXR1156.
- Choline + NAD+ -> betaine aldehyde + H+ + NADH in the cytosol. choline dehydrogenase (EC 1.1.1.-, 1.1.1.1), encoded by SA06_RS27020 or SA06_RS17365 or WP_000864936.1 or SA06_RS16450 or WP_000152567.1. Rhea 33054; KEGG R08557; MetaNetX MNXR96697.
- L-homoserine + NAD+ <-> L-Aspartate 4-semialdehyde + H+ + NADH in the cytosol. homoserine dehydrogenase (NADH) (EC 1.1.1.3), encoded by 1265642.3.3232_1.peg or 1265642.3.3685_1.peg. MetaNetX MNXR3044.
- L-homoserine + NADP+ <-> L-Aspartate 4-semialdehyde + H+ + NADPH in the cytosol. homoserine dehydrogenase (NADPH) (EC 1.1.1.3), encoded by 1265642.3.3232.peg or 1265642.3.3685.peg. MetaNetX MNXR3045.
- ATP + L-homoserine -> ADP + H+ + O-phosphonato-L-homoserine(2-) in the cytosol. homoserine kinase (EC 2.7.1.39), encoded by 1265642.3.3686_6.peg. Rhea 13988; KEGG R01771; MetaNetX MNXR100737.
- H2O + O-phosphonato-L-homoserine(2-) -> phosphate + L-threonine in the cytosol. Threonine Synthase (EC 4.2.3.1), encoded by 1265642.3.3687.peg. KEGG R01466; MetaNetX MNXR104846.
- L-threonine -> Acetaldehyde + Glycine in the cytosol. Threonine aldolase, encoded by 1265642.3.3484.peg.
- Glycine + H+ + Lipoylprotein -> S-Aminomethyldihydrolipoylprotein + CO2 in the cytosol. glycine-cleavage complex (EC 1.4.4.2), encoded by SA06_RS08365. MetaNetX MNXR55549.
- S-Aminomethyldihydrolipoylprotein + 5,6,7,8-Tetrahydrofolate -> Dihydrolipolprotein + 5,10-Methylenetetrahydrofolate + Ammonium in the cytosol. glycine cleavage complex (EC 2.1.2.10), encoded by (SA06_RS08370 and SA06_RS08375) or (WP_001028589.1 or SA06_RS18325). MetaNetX MNXR82977.
- Dihydrolipolprotein + NAD+ -> H+ + Lipoylprotein + NADH in the cytosol. glycine-cleavage complex (EC 1.8.1.4), encoded by (SA06_RS08370 and SA06_RS08365) or (SA06_RS08370 and unknown genes or WP_000972961.1. MetaNetX MNXR2572.
- L-serine + 5,6,7,8-Tetrahydrofolate <-> Glycine + H2O + 5,10-Methylenetetrahydrofolate in the cytosol. Glycine Hydroxymethyltransferase, Reversible (EC 2.1.2.1), encoded by 1265642.3.3907.peg. Rhea 15484; KEGG R00945; MetaNetX MNXR100142.
- Acetyl-CoA + Glycine -> L-2-amino-3-oxobutanoic acid + CoA in the cytosol. glycine C-acetyltransferase irreversible, encoded by 1265642.3.3352_4.peg.
- NAD+ + L-threonine -> L-2-amino-3-oxobutanoic acid + H+ + NADH in the cytosol. L-threonine dehydrogenase (EC 1.1.1.103), encoded by 1265642.3.3351.peg. MetaNetX MNXR69968.
- L-threonine -> 2-Oxobutanoate + Ammonium in the cytosol. L-Threonine Deaminase (EC 4.3.1.19), encoded by 1265642.3.3984_3.peg or 1265642.3.4368_2.peg. KEGG R00996; MetaNetX MNXR104714.
- H2O + H+ + O-Carbamoyl-L-serine <-> CO2 + 2 Ammonium + Pyruvate in the cytosol. O-carbamoyl-L-serine ammonia-lyase (decarboxylating; pyruvate-forming), encoded by WP_000626384.1 or WP_001518989.1 or WP_000624277.1.
- 3-phosphonatooxypyruvate(3-) + L-glutamate -> 2-Oxoglutarate + O-Phospho-L-serine in the cytosol. Phosphoserine Transaminase (EC 2.6.1.52), encoded by 1265642.3.3267_2.peg. Rhea 14332; KEGG R04173; MetaNetX MNXR103225.
- H2O + O-Phospho-L-serine -> phosphate + L-serine in the cytosol. Phosphoserine Phosphatase (L-Serine) (EC 3.1.3.3), encoded by 1265642.3.3021_4.peg or 1265642.3.3662_4.peg or 1265642.3.3663_4.peg. Rhea 21211; KEGG R00582; MetaNetX MNXR103260.
- D-serine -> Ammonium + Pyruvate in the cytosol. d_Serine deaminase (EC 4.3.1.18), encoded by WP_000427987.1 or SA06_RS22825. MetaNetX MNXR84189.

Genes: 1265642.3.740_2.peg, 1265642.3.1507.peg, 1265642.3.3232.peg, 1265642.3.3685.peg, SA06_RS27020, SA06_RS17365, WP_000864936.1, SA06_RS16450, WP_000152567.1, SA06_RS08815, SA06_RS08365, SA06_RS08370, SA06_RS08375, WP_001028589.1, SA06_RS18325, WP_000972961.1, 1265642.3.3907.peg, 1265642.3.3352_4.peg, 1265642.3.3232_1.peg, 1265642.3.3685_1.peg, 1265642.3.3686_6.peg, WP_000626384.1, WP_001518989.1, WP_000624277.1, 1265642.3.3267_2.peg, 1265642.3.3021_4.peg, 1265642.3.3662_4.peg, 1265642.3.3663_4.peg, WP_000427987.1, SA06_RS22825, 1265642.3.3484.peg, 1265642.3.3351.peg, 1265642.3.3984_3.peg, 1265642.3.4368_2.peg, 1265642.3.3687.peg